Pathway: Sulfur cycle - Exiguobacterium sp. AT1b
KEGG pathway eat01320
Organism: Exiguobacterium sp. AT1b (Prokaryotes > Bacteria > Bacilli > Exiguobacterium)
Genes are placed on KEGG's reference pathway by orthology. The organism may not use every step.
Class: Pathway map

[Reactions]
- Hydrogen sulfide => L-Cysteine. O-Acetyl-L-serine + Hydrogen sulfide <=> L-Cysteine + Acetate (R00897, EC 2.5.1.47). Catalysed by cysteine synthase: EAT1b_1673.

[Other genes on the map]
- EAT1b_1946: DoxX family protein [K16937; EC 1.8.5.2]

[Modules complete in this genome]
- Cysteine biosynthesis, serine => cysteine (M00021)
